AGORA2 Bacillus cereus IS195: Nucleotide salvage pathway
Organism: Bacillus cereus IS195
4 reactions and 7 genes.

- Adenine + 5-Phospho-alpha-D-ribose 1-diphosphate => AMP + Diphosphate in the cytosol. Adenine Phosphoribosyltransferase (EC 2.4.2.7, 2.4.2.8), encoded by WP_000346214.1 or IGQ_RS02410.
- Guanine + 5-Phospho-alpha-D-ribose 1-diphosphate => GMP + Diphosphate in the cytosol. Guanine Phosphoribosyltransferase (EC 2.4.2.22, 2.4.2.7, 2.4.2.8), encoded by IGQ_RS04450 or IGQ_RS29855.
- Hypoxanthine + 5-Phospho-alpha-D-ribose 1-diphosphate => IMP + Diphosphate in the cytosol. Hypoxanthine Phosphoribosyltransferase (Hypoxanthine) (EC 2.4.2.8), encoded by IGQ_RS04450 or IGQ_RS29855.
- 5-Phospho-alpha-D-ribose 1-diphosphate + uracil => Diphosphate + UMP in the cytosol. uracil phosphoribosyltransferase (EC 2.4.2.9), encoded by IGQ_RS11985 and (IGQ_RS11985 or WP_000517539.1 or IGQ_RS07015).